# Cardiolipin Biosynthesis CL(10:0/18:0/i-22:0/a-25:0) (SMP0178738)

Organism: Homo sapiens
Category: Metabolite Pathway / Metabolic

## Reactions among these elements
1. Dihydroxyacetone phosphate + NADH => Glycerol 3-phosphate + NAD; catalyst: Glycerol-3-phosphate dehydrogenase [NAD(+)], cytoplasmic (GPD1)
2. Decanoyl-CoA + Glycerol 3-phosphate => Coenzyme A + LysoPA(10:0/0:0); catalyst: Glycerol-3-phosphate acyltransferase (GPAM), glycerol-3-phosphate acyltransferase
3. LysoPA(10:0/0:0) + Stearoyl-CoA => Coenzyme A + PA(10:0/18:0); catalyst: 1-Acyl-sn-glycerol-3-phosphate acyltransferase epsilon

## Proteins
Glycerol-3-phosphate dehydrogenase [NAD(+)], cytoplasmic (GPD1, P21695); 1-Acyl-sn-glycerol-3-phosphate acyltransferase epsilon (AGPAT5, Q9NUQ2); Phosphatidate cytidylyltransferase 2 (CDS2, O95674); CDP-diacylglycerol--glycerol-3-phosphate 3-phosphatidyltransferase, mitochondrial (PGS1, Q32NB8); Phosphatidylglycerophosphatase and protein-tyrosine phosphatase 1 (PTPMT1, Q8WUK0); Cardiolipin synthase (CRLS1, Q9UJA2); Glycerol-3-phosphate acyltransferase

## Genes in the diagram
GPAM

## Metabolites
CDP-DG(10:0/18:0); CDP-DG(i-22:0/a-25:0); Coenzyme A; Cytidine monophosphate; Cytidine triphosphate; Decanoyl-CoA; Dihydroxyacetone phosphate; Glycerol 3-phosphate; Hydrogen Ion; LysoPA(10:0/0:0); NAD; NADH; PA(10:0/18:0); PG(16:0/16:0); PGP(10:0/18:0); Phosphate; Pyrophosphate; Stearoyl-CoA; Water

## Summary
Cardiolipin (CL) is an important component of the inner mitochondrial membrane where it constitutes about 20% of the total lipid composition. It is essential for the optimal function of numerous enzymes that are involved in mitochondrial energy metabolism (Wikipedia). Cardiolipin biosynthesis occurs mainly in the mitochondria, but there also exists an alternative synthesis route for CDP-diacylglycerol that takes place in the endoplasmic reticulum. This second route may supplement this pathway. All membrane-localized enzymes are coloured dark green in the image. First, dihydroxyacetone phosphate (or glycerone phosphate) from glycolysis is used by the cytosolic enzyme glycerol-3-phosphate dehydrogenase [NAD(+)] to synthesize sn-glycerol 3-phosphate. Second, the mitochondrial outer membrane enzyme glycerol-3-phosphate acyltransferase esterifies an acyl-group to the sn-1 position of sn-glycerol 3-phosphate to form 1-acyl-sn-glycerol 3-phosphate (lysophosphatidic acid or LPA). Third, the enzyme 1-acyl-sn-glycerol-3-phosphate acyltransferase converts LPA into phosphatidic acid (PA or 1,2-diacyl-sn-glycerol 3-phosphate) by esterifying an acyl-group to the sn-2 position of the glycerol backbone. PA is then transferred to the inner mitochondrial membrane to continue cardiolipin synthesis. Fourth, magnesium-dependent phosphatidate cytidylyltransferase catalyzes the conversion of PA into CDP-diacylglycerol. Fifth, CDP-diacylglycerol--glycerol-3-phosphate 3-phosphatidyltransferase synthesizes phosphatidylglycerophosphate (PGP). Sixth, phosphatidylglycerophosphatase and protein-tyrosine phosphatase dephosphorylates PGP to form phosphatidylglycerol (PG). Last, cardiolipin synthase catalyzes the synthesis of cardiolipin by transferring a phosphatidyl group from a second CDP-diacylglycerol to PG. It requires a divalent metal cation cofactor.

## References
PMID 16678169, PMID 21173190, PMID 22409430, PMID 18238778, PMID 16460752, PMID 24549054, PMID 7772607, PMID 14702039, PMID 17974005